Plant polysaccharide degradation in Bacteroides nov ERR1022456
Subsystem of AGORA2 Bacteroides nov ERR1022456, a genome-scale metabolic model of Bacteroides nov ERR1022456, version 2.01. It holds 5 reactions and 9 genes.

1. arabinotriose arabinosidase, periplasmatic
   Arabinotriose + 2 H2O => 3 L-arabinose  (periplasm)

2. a-galactosidase (stachyose), EC 3.2.1.22
   H2O + Stachyose <=> D-Galactose + Raffinose  (cytosol)
   Genes: ERR1022456.contigs.RAST.CDS.3448 or ERR1022456.contigs.RAST.CDS.1094 or ERR1022456.contigs.RAST.CDS.944 or ERR1022456.contigs.RAST.CDS.3997 or ERR1022456.contigs.RAST.CDS.2144 or ERR1022456.contigs.RAST.CDS.3447
   MetaNetX MNXR35877

3. Raffinose galactohydrolase, EC 3.2.1.22
   H2O + Raffinose => D-Galactose + Sucrose  (cytosol)
   Genes: ERR1022456.contigs.RAST.CDS.3447 or ERR1022456.contigs.RAST.CDS.2144 or ERR1022456.contigs.RAST.CDS.3997 or ERR1022456.contigs.RAST.CDS.944 or ERR1022456.contigs.RAST.CDS.3448 or ERR1022456.contigs.RAST.CDS.1094
   MetaNetX MNXR32322

4. raffinose hydrolyzing enzyme, EC 3.2.1.26
   H2O + Raffinose => D-Fructose + Melibiose  (cytosol)
   Genes: ERR1022456.contigs.RAST.CDS.2427 or ERR1022456.contigs.RAST.CDS.2426 or ERR1022456.contigs.RAST.CDS.2429
   MetaNetX MNXR84097

5. a-galactosidase (melibiose), EC 3.2.1.22
   H2O + Melibiose => D-Galactose + D-glucose  (cytosol)
   Genes: ERR1022456.contigs.RAST.CDS.3448 or ERR1022456.contigs.RAST.CDS.1094 or ERR1022456.contigs.RAST.CDS.944 or ERR1022456.contigs.RAST.CDS.3997 or ERR1022456.contigs.RAST.CDS.3447 or ERR1022456.contigs.RAST.CDS.2144
   MetaNetX MNXR93706